Cardiolipin Biosynthesis CL(18:2(9Z,12Z)/20:2(11Z,14Z)/22:6(4Z,7Z,10Z,13Z,16Z,19Z)/22:5(7Z,10Z,13Z,16Z,19Z)) (SMP0658088)

Organism: Rattus norvegicus
Category: Metabolite Pathway / Metabolic

Description
Cardiolipin (CL) is an important component of the inner mitochondrial membrane where it constitutes about 20% of the total lipid composition. It is essential for the optimal function of numerous enzymes that are involved in mitochondrial energy metabolism (Wikipedia). Cardiolipin biosynthesis occurs mainly in the mitochondria, but there also exists an alternative synthesis route for CDP-diacylglycerol that takes place in the endoplasmic reticulum. This second route may supplement this pathway. All membrane-localized enzymes are coloured dark green in the image. First, dihydroxyacetone phosphate (or glycerone phosphate) from glycolysis is used by the cytosolic enzyme glycerol-3-phosphate dehydrogenase [NAD(+)] to synthesize sn-glycerol 3-phosphate. Second, the mitochondrial outer membrane enzyme glycerol-3-phosphate acyltransferase esterifies an acyl-group to the sn-1 position of sn-glycerol 3-phosphate to form 1-acyl-sn-glycerol 3-phosphate (lysophosphatidic acid or LPA). Third, the enzyme 1-acyl-sn-glycerol-3-phosphate acyltransferase converts LPA into phosphatidic acid (PA or 1,2-diacyl-sn-glycerol 3-phosphate) by esterifying an acyl-group to the sn-2 position of the glycerol backbone. PA is then transferred to the inner mitochondrial membrane to continue cardiolipin synthesis. Fourth, magnesium-dependent phosphatidate cytidylyltransferase catalyzes the conversion of PA into CDP-diacylglycerol. Fifth, CDP-diacylglycerol--glycerol-3-phosphate 3-phosphatidyltransferase synthesizes phosphatidylglycerophosphate (PGP). Sixth, phosphatidylglycerophosphatase and protein-tyrosine phosphatase dephosphorylates PGP to form phosphatidylglycerol (PG). Last, cardiolipin synthase catalyzes the synthesis of cardiolipin by transferring a phosphatidyl group from a second CDP-diacylglycerol to PG. It requires a divalent metal cation cofactor.

References
PMID 15057822, PMID 22673903, PMID 15489334, PMID 15632090